Starch and sucrose metabolism - Thermus thermophilus JL-18
KEGG pathway ttl00500
Organism: Thermus thermophilus JL-18 (Prokaryotes > Bacteria > Deinococcota > Thermus)
Derived from the reference map by orthology, which does not show that the pathway is active here.
Class: Metabolism > Carbohydrate metabolism

Glycogen biosynthesis, glucose-1P => glycogen/starch (module M00854, complete in this genome):
1. D-Glucose 1-phosphate => UDP-glucose. Reaction R00289. No gene is listed for this step.
2. UDP-glucose => Amylose. Reaction R00292. No gene is listed for this step.
3. From the substrate of step 1: D-Glucose 1-phosphate => ADP-glucose. ATP + D-Glucose 1-phosphate <=> Diphosphate + ADP-glucose (R00948, EC 2.7.7.27). Catalysed by glucose-1-phosphate adenylyltransferase: TtJL18_1726.
4. ADP-glucose => Amylose. ADP-glucose + Amylose <=> ADP + Amylose (R02421, EC 2.4.1.21). Catalysed by starch synthase: TtJL18_1722.
5. Amylose <=> Starch (R02110, EC 2.4.1.18). Catalysed by 1,4-alpha-glucan branching enzyme: TtJL18_1986.

Glycogen degradation, glycogen => glucose-6P (module M00855, partly present):
1. Starch => D-Glucose 1-phosphate. Starch + Orthophosphate <=> Amylose + D-Glucose 1-phosphate (R02111, EC 2.4.1.1). Catalysed by glycogen phosphorylase: TtJL18_0886; 4-alpha-glucanotransferase: TtJL18_0786.
2. D-Glucose 1-phosphate <=> D-Glucose 6-phosphate (R08639, EC 5.4.2.2). Catalysed by phosphoglucomutase: TtJL18_0027.

Further reactions:
D-Glucose => D-Glucose 6-phosphate. ATP + D-Glucose <=> ADP + D-Glucose 6-phosphate (R00299, EC 2.7.1.2). Catalysed by glucokinase: TtJL18_0090.
D-Glucose 6-phosphate <=> D-Fructose 6-phosphate (R00771, EC 5.3.1.9). Catalysed by glucose-6-phosphate isomerase: TtJL18_0113.
UDP-glucose + D-Glucose 6-phosphate => alpha,alpha'-Trehalose 6-phosphate. UDP-glucose + alpha-D-Glucose 6-phosphate <=> UDP + alpha,alpha'-Trehalose 6-phosphate (R02737, EC 2.4.1.15). Catalysed by trehalose 6-phosphate synthase/phosphatase: TtJL18_1602.
alpha,alpha'-Trehalose 6-phosphate => alpha,alpha-Trehalose. alpha,alpha'-Trehalose 6-phosphate + H2O <=> alpha,alpha-Trehalose + Orthophosphate (R02778, EC 3.1.3.12). Catalysed by trehalose 6-phosphate phosphatase: TtJL18_1603; trehalose 6-phosphate synthase/phosphatase: TtJL18_1602.
Cellobiose => D-Glucose. Cellobiose + H2O <=> 2 D-Glucose (R00306, EC 3.2.1.21). Catalysed by beta-glucosidase: TtJL18_2257.
Cellodextrin => Cellobiose + D-Glucose. Cellodextrin + (n-2) H2O <=> (n-2) D-Glucose + Cellobiose (R02887, EC 3.2.1.21). Catalysed by beta-glucosidase: TtJL18_2257.
Starch <=> Dextrin + Maltose (R02112, EC 3.2.1.1, 3.2.1.133). Catalysed by cyclomaltodextrinase / maltogenic alpha-amylase / neopullulanase: TtJL18_0480; maltose alpha-D-glucosyltransferase / alpha-amylase: TtJL18_1604.
Maltose => D-Glucose. Maltose + H2O <=> 2 D-Glucose (R00028, EC 3.2.1.20). Catalysed by alpha-glucosidase: TtJL18_1598, TtJL18_0399.
Maltose <=> alpha,alpha-Trehalose (R01557, EC 5.4.99.16). Catalysed by maltose alpha-D-glucosyltransferase / alpha-amylase: TtJL18_1604.
Maltose => D-Glucose + Amylose. Amylose + n D-Glucose <=> n Maltose (R05196, EC 2.4.1.25). Catalysed by 4-alpha-glucanotransferase: TtJL18_0786.
Cyclomaltodextrin => Maltodextrin. Cyclomaltodextrin + H2O <=> Maltodextrin (R03122, EC 3.2.1.54). Catalysed by cyclomaltodextrinase / maltogenic alpha-amylase / neopullulanase: TtJL18_0480.
Maltodextrin => Maltose. Maltodextrin + H2O <=> Maltose (R11262, EC 3.2.1.1, 3.2.1.133). Catalysed by cyclomaltodextrinase / maltogenic alpha-amylase / neopullulanase: TtJL18_0480; maltose alpha-D-glucosyltransferase / alpha-amylase: TtJL18_1604.
Sucrose => D-Glucose + D-Fructose. Sucrose + H2O <=> D-Fructose + D-Glucose (R00801, EC 3.2.1.20). Catalysed by alpha-glucosidase: TtJL18_1598, TtJL18_0399.
D-Fructose => D-Fructose 6-phosphate. ATP + D-Fructose <=> ADP + D-Fructose 6-phosphate (R00760, EC 2.7.1.4). Catalysed by fructokinase: TtJL18_1054.
beta-D-Glucoside => D-Glucose. beta-D-Glucoside + H2O <=> D-Glucose + ROH (R03527, EC 3.2.1.21). Catalysed by beta-glucosidase: TtJL18_2257.

Modules complete in this genome:
Glycogen biosynthesis, glucose-1P => glycogen/starch (M00854)
